A KEGG organism pathway
Organism: Acetobacter pasteurianus IFO 3283-01 (Prokaryotes > Bacteria > Alphaproteobacteria > Acetobacter)
Genes are placed on KEGG's reference pathway by orthology. The organism may not use every step.

Reactions
* L-Glutamate => L-Glutamyl 5-phosphate. ATP + L-Glutamate <=> ADP + L-Glutamyl 5-phosphate (R00239, EC 2.7.2.11). Catalysed by glutamate 5-kinase: APA01_18840.
* L-Glutamyl 5-phosphate => L-Glutamate 5-semialdehyde. L-Glutamate 5-semialdehyde + Orthophosphate + NADP+ <=> L-Glutamyl 5-phosphate + NADPH + H+ (R03313, EC 1.2.1.41). Catalysed by glutamate-5-semialdehyde dehydrogenase: APA01_03740.

The pathway described above: Carbapenem biosynthesis - Acetobacter pasteurianus IFO 3283-01
KEGG pathway apt00332
Class: Metabolism > Biosynthesis of other secondary metabolites

Carbapenems are broad-spectrum beta-lactam antibiotics, which are often considered as the antibiotics of last resort. A naturally occurring carbapenem, thienamycin, was first discovered in Streptomyces cattleya. This diagram shows how a simple carbapenem, carbapenem-3-carboxylate, is synthesized from malonyl-CoA and pyrroline-5-carboxylate. For structurally complex carbapenems, such as thienamycin, olivanic acid, epi-thienamycin and carbapenems of the OA-6129 group, uncertainty remains about the mechanism and timing for the inversion of the C-5 carbapenam bridgehead, the desaturation of the C-2/C-3 bond and the attachment of the C-2 and C-6 side chains.
